Lactobacillus plantarum strain 299v (Tjmoutinho/Lactobacillus): Reactions with no subsystem (part 1 of 2)
Organism: Lactiplantibacillus plantarum
287 reactions and 248 genes.

1. N-Acyl-L-aspartate amidohydrolase (rxn00390_c), EC 3.5.1.15
   H2O + N-Acyl-L-aspartate <=> L-Aspartate + Carboxylic acid  (cytosol)
   Genes: 1590_._349_._peg_._1398

2. aminopeptidase (rxn12637_c), EC 3.4.13.18
   H2O + gly-asp-L <=> Glycine + L-Aspartate  (cytosol)
   Genes: 1590_._349_._peg_._755 or 1590_._349_._peg_._196

3. Gly-Phe aminopeptidase (rxn12846_c), EC 3.4.11.2
   H2O + Gly-Phe <=> Glycine + L-Phenylalanine  (cytosol)
   Genes: 1590_._349_._peg_._755 or 1590_._349_._peg_._196

4. aminopeptidase (rxn12641_c), EC 3.4.13.18
   H2O + L-alanylglycine <=> Glycine + L-Alanine  (cytosol)
   Genes: 1590_._349_._peg_._755 or 1590_._349_._peg_._196

5. Gly-Try aminopeptidase (rxn12847_c), EC 3.4.11.2
   H2O + Gly-Tyr <=> Glycine + L-Tyrosine  (cytosol)
   Genes: 1590_._349_._peg_._755 or 1590_._349_._peg_._196

6. aminopeptidase (rxn12646_c), EC 3.4.13.18
   H2O + Gly-Gln <=> Glycine + L-Glutamine  (cytosol)
   Genes: 1590_._349_._peg_._755 or 1590_._349_._peg_._196

7. Gly-Cys aminopeptidase (rxn12844_c), EC 3.4.11.2
   H2O + Gly-Cys <=> Glycine + L-Cysteine  (cytosol)
   Genes: 1590_._349_._peg_._755 or 1590_._349_._peg_._196

8. methionyl aminopeptidase (rxn12634_c)
   H2O + gly-glu-L <=> L-Glutamate + Glycine  (cytosol)
   Genes: 1590_._349_._peg_._755 or 1590_._349_._peg_._196

9. 10-Formyltetrahydrofolate:L-glutamate ligase (ADP-forming) (rxn01210_c), EC 6.3.2.12, 6.3.2.17
   ATP + L-Glutamate + 10-Formyltetrahydrofolate => ADP + Phosphate + H+ + 10-Formyl-THF-L-glutamate  (cytosol)
   Genes: (1590_._349_._peg_._1603 or 1590_._349_._peg_._2632) and (1590_._349_._peg_._1603 or 1590_._349_._peg_._2632)

10. methionyl aminopeptidase (rxn12640_c)
   H2O + ala-L-glu-L <=> L-Glutamate + L-Alanine  (cytosol)
   Genes: 1590_._349_._peg_._755 or 1590_._349_._peg_._196

11. 4-Hydroxy-L-glutamate:2-oxoglutarate aminotransferase (rxn02339_c), EC 2.6.1.23
   2-Oxoglutarate + 4-Hydroxy-L-glutamate <=> L-Glutamate + 4-Hydroxy-2-oxoglutarate  (cytosol)
   Genes: 1590_._349_._peg_._1344 or 1590_._349_._peg_._1345 or 1590_._349_._peg_._2407 or 1590_._349_._peg_._2409 or 1590_._349_._peg_._2584 or 1590_._349_._peg_._3113 or 1590_._349_._peg_._63

12. ATP:L-glutamate 1-phosphotransferase (rxn00181_c), EC 2.7.2.13
   ATP + L-Glutamate + H+ <=> ADP + L-Glutamyl 1-phosphate  (cytosol)
   Genes: 1590_._349_._peg_._1078

13. GramPositiveBiomass auto biomass (bio1)
   41.2914 ATP + 0.00793966 NAD + 0.00793966 NADP + 0.00793966 CoA + 0.00793966 FAD + 0.00793966 Pyridoxal phosphate + 0.00793966 S-Adenosyl-L-methionine + 0.261005 L-Glutamate + 0.00793966 Heme + 0.00793966 Mn2+ + 0.409331 Glycine + 0.00793966 Zn2+ + 0.267561 L-Alanine + 0.0424026 GTP + 0.323695 L-Lysine + 0.148326 L-Aspartate + 0.00793966 GSH + 0.00793966 Sulfate + 0.193398 L-Arginine + 0.0261242 CTP + 0.261005 L-Glutamine + 0.216753 L-Serine + 0.00793966 TPP + 0.00793966 Cu2+ + 0.113498 L-Methionine + 0.0282247 UTP + 0.00793966 Ca2+ + 0.0544956 L-Tryptophan + 0.176189 L-Phenylalanine + 41.257 H+ + 0.11104 L-Tyrosine + 0.056954 L-Cysteine + 0.00793966 Tetrahydrofolate + 0.00793966 Cl- + 0.34746 L-Leucine + 0.0149344 dATP + 0.00793966 Putrescine + 0.0819482 L-Histidine + 0.161028 L-Proline + 0.148326 L-Asparagine + 0.00793966 Co2+ + 0.307716 L-Valine + 0.186842 L-Threonine + 0.00793966 Calomide + 0.00793966 10-Formyltetrahydrofolate + 0.00793966 K+ + 0.00793966 Riboflavin + 0.0119405 dGTP + 0.00793966 Mg + 0.00793966 Spermidine + 0.270429 L-Isoleucine + 0.00793966 5-Methyltetrahydrofolate + 0.0119405 dCTP + 0.0149344 TTP + 0.00793966 Siroheme + 0.00180606 Bactoprenyl diphosphate + 0.00793966 Fe2+ + 0.00793966 fe3 + 0.00180606 tcam + 0.00793966 ACP + 0.00793966 2-Demethylmenaquinone 8 + 0.00793966 Menaquinone 8 + 0.00858713 phosphatidylethanolamine dioctadecanoyl + 0.00858713 Phosphatidylglycerol dioctadecanoyl + 0.00793966 Ubiquinone-8 + 0.00180606 Peptidoglycan polymer (n subunits) + 0.00180606 glycerol teichoic acid (n=45), linked, unsubstituted + 0.00180606 glycerol teichoic acid (n=45), linked, D-ala substituted + 0.00180606 glycerol teichoic acid (n=45), linked, glucose substituted + 0.00858713 Diisoheptadecanoylphosphatidylethanolamine + 0.00858713 Dianteisoheptadecanoylphosphatidylethanolamine + 0.00858713 Diisoheptadecanoylphosphatidylglycerol + 0.00858713 Dianteisoheptadecanoylphosphatidylglycerol + 0.00180606 Stearoyllipoteichoic acid (n=24), linked, unsubstituted + 0.00180606 Isoheptadecanoyllipoteichoic acid (n=24), linked, unsubstituted + 0.00180606 Anteisoheptadecanoyllipoteichoic acid (n=24), linked, unsubstituted + 0.00180606 Stearoyllipoteichoic acid (n=24), linked, glucose substituted + 0.00180606 Isoheptadecanoyllipoteichoic acid (n=24), linked, glucose substituted + 0.00180606 Anteisoheptadecanoyllipoteichoic acid (n=24), linked, glucose substituted + 0.00180606 Stearoyllipoteichoic acid (n=24), linked, N-acetyl-D-glucosamine + 0.00180606 Isoheptadecanoyllipoteichoic acid (n=24), linked, N-acetyl-D-glucosamine + 0.00180606 Anteisoheptadecanoyllipoteichoic acid (n=24), linked, N-acetyl-D-glucosamine + 0.00180606 Stearoyllipoteichoic acid (n=24), linked, D-alanine substituted + 0.00180606 Isoheptadecanoyllipoteichoic acid (n=24), linked, D-alanine substituted + 0.00180606 Anteisoheptadecanoyllipoteichoic acid (n=24), linked, D-alanine substituted + 0.00858713 Stearoylcardiolipin (B. subtilis) + 0.00858713 Isoheptadecanoylcardiolipin (B. subtilis) + 0.00858713 Anteisoheptadecanoylcardiolipin (B. subtilis) + Protein biosynthesis + DNA replication + RNA transcription => 45.354 H2O + 41.257 ADP + 41.2491 Phosphate + 0.184896 PPi + 0.00793966 Dimethylbenzimidazole + 0.00793966 Cobinamide + Biomass + 0.00793966 apo-ACP + 0.00722423 Peptidoglycan polymer (n-1 subunits)  (cytosol)

14. Teichoic acid (glucose substituted) export (rxn10195_c), EC 3.6.3.40
   Prenol-45n teichoic acid-glucose substituted + Peptidoglycan polymer (n-1 subunits) <=> H+ + Undecaprenylphosphate + glycerol teichoic acid (n=45), linked, glucose substituted  (cytosol)
   Genes: 1590_._349_._peg_._2940 and 1590_._349_._peg_._2941

15. Teichoic acid (unsubstituted) export (rxn10194_c), EC 3.6.3.40
   Prenol-45n teichoic acid + Peptidoglycan polymer (n-1 subunits) <=> H+ + Undecaprenylphosphate + glycerol teichoic acid (n=45), linked, unsubstituted  (cytosol)
   Genes: 1590_._349_._peg_._2940 and 1590_._349_._peg_._2941

16. Teichoic acid (D-alanine substituted) export (rxn10196_c), EC 3.6.3.40
   Prenol-45n teichoic acid-alanine substituted + Peptidoglycan polymer (n-1 subunits) <=> H+ + Undecaprenylphosphate + glycerol teichoic acid (n=45), linked, D-ala substituted  (cytosol)
   Genes: 1590_._349_._peg_._2940 and 1590_._349_._peg_._2941

17. Peptidoglycan subunit synthesis (rxn10199_c)
   Undecaprenyl-diphospho-N-acetylmuramoyl--N-acetylglucosamine-L-ala-D-glu-meso-2-6-diaminopimeloyl-D-ala-D-ala + Peptidoglycan polymer (n-1 subunits) <=> Bactoprenyl diphosphate + Peptidoglycan polymer (n subunits)  (cytosol)
   Genes: 1590_._349_._peg_._2412 or 1590_._349_._peg_._52

18. methionyl aminopeptidase (rxn12644_c)
   H2O + ala-L-Thr-L <=> L-Alanine + L-Threonine  (cytosol)
   Genes: 1590_._349_._peg_._755 or 1590_._349_._peg_._196

19. aminopeptidase (rxn12639_c), EC 3.4.13.18
   H2O + Ala-Gln <=> L-Alanine + L-Glutamine  (cytosol)
   Genes: 1590_._349_._peg_._755 or 1590_._349_._peg_._196

20. aminopeptidase (rxn12633_c), EC 3.4.13.18
   H2O + ala-L-asp-L <=> L-Alanine + L-Aspartate  (cytosol)
   Genes: 1590_._349_._peg_._755 or 1590_._349_._peg_._196

21. aminopeptidase (rxn12642_c), EC 3.4.13.18
   H2O + Ala-His <=> L-Alanine + L-Histidine  (cytosol)
   Genes: 1590_._349_._peg_._755 or 1590_._349_._peg_._196

22. methionyl aminopeptidase (rxn12636_c)
   H2O + H+ + met-L-ala-L <=> L-Alanine + L-Methionine  (cytosol)
   Genes: 1590_._349_._peg_._755 or 1590_._349_._peg_._196

23. aminopeptidase (rxn12635_c), EC 3.4.13.18
   H2O + Gly-Met <=> Glycine + L-Methionine  (cytosol)
   Genes: 1590_._349_._peg_._755 or 1590_._349_._peg_._196

24. Gly-Leu aminopeptidase (rxn12845_c), EC 3.4.11.2
   H2O + Gly-Leu <=> Glycine + L-Leucine  (cytosol)
   Genes: 1590_._349_._peg_._755 or 1590_._349_._peg_._196

25. Glycodeoxycholate amidohydrolase (rxn03094_c), EC 3.5.1.24
   H2O + Glycodeoxycholate <=> Glycine + Deoxycholate  (cytosol)
   Genes: 1590_._349_._peg_._545

26. methionyl aminopeptidase (rxn12645_c)
   H2O + gly-asn-L <=> Glycine + L-Asparagine  (cytosol)
   Genes: 1590_._349_._peg_._755 or 1590_._349_._peg_._196

27. Taurodeoxycholate amidohydrolase (rxn03095_c), EC 3.5.1.24
   H2O + Taurodeoxycholate <=> Taurine + Deoxycholate  (cytosol)
   Genes: 1590_._349_._peg_._545

28. L-Histidinol:NAD+ oxidoreductase (rxn00859_c), EC 1.1.1.23
   H2O + 2 NAD + L-Histidinol <=> 2 NADH + 3 H+ + L-Histidine  (cytosol)
   Genes: 1590_._349_._peg_._2807

29. thiazole phosphate synthesis (rxn09310_c)
   ATP + L-Tyrosine + L-Cysteine + 1-deoxy-D-xylulose5-phosphate => H2O + CO2 + PPi + AMP + L-Alanine + 2 H+ + 4-Methyl-5--2-phosphoethyl-thiazole + 4-Hydroxy-benzylalcohol  (cytosol)
   Genes: 1590_._349_._peg_._335

30. O-Succinyl-L-homoserine succinate-lyase (adding cysteine) (rxn01816_c), EC 2.5.1.48
   Succinate + H+ + Cystathionine <=> L-Cysteine + O-Succinyl-L-homoserine  (cytosol)
   Genes: 1590_._349_._peg_._1383

31. O-Acylcarnitine acylhydrolase (rxn06062_c), EC 3.1.1.28
   H2O + O-Acylcarnitine <=> Carboxylic acid + H+ + Carnitine  (cytosol)
   Genes: 1590_._349_._peg_._298

32. rxn07056 (rxn07056_c), EC 3.5.1.1, 3.5.1.12, 3.5.1.19
   H2O + Amide <=> NH3 + Carboxylic acid  (cytosol)
   Genes: 1590_._349_._peg_._2816 or 1590_._349_._peg_._589 or 1590_._349_._peg_._861 or 1590_._349_._peg_._986

33. palmitoyl-lipoteichoic acid synthesis (n=24), linked, glucose substituted (rxn10298_c), EC 2.4.1.52
   24 UDP-glucose + Palmitoyllipoteichoic acid (n=24), linked, unsubstituted <=> 24 UDP + Palmitoyllipoteichoic acid (n=24), linked, glucose substituted  (cytosol)
   Genes: 1590_._349_._peg_._2908 or 1590_._349_._peg_._2909 or 1590_._349_._peg_._2910 or 1590_._349_._peg_._3086

34. [Acyl-carrier-protein] acetyltransferase (rxn05457_c)
   CoA + Myristoyl-ACP <=> Myristoyl-CoA + ACP  (cytosol)
   Genes: 1590_._349_._peg_._126

35. stearyl-ACP:[acyl-carrier-protein] transferase (rxn05459_c), EC 2.3.1.3
   CoA + H+ + Octodecanoyl-ACP <=> strcoa + ACP  (cytosol)
   Genes: 1590_._349_._peg_._126

36. 13-methyl-tetra-decanoyl-ACP:[acyl-carrier-protein] transferase (rxn05453_c), EC 2.3.1.0
   CoA + 2 H+ + 13-methyl-tetra-decanoyl-ACP <=> fa3coa + ACP  (cytosol)
   Genes: 1590_._349_._peg_._126

37. 2-methylbutanoyl-CoA:[acyl-carrier-protein] transferase (rxn05358_c), EC 2.3.1.0
   2-Methylbutyryl-CoA + ACP <=> CoA + H+ + 2-methylbutyryl-ACP  (cytosol)
   Genes: 1590_._349_._peg_._126

38. 4-methyl-3-oxo-hexanoyl-ACP:malonyl-[acyl-carrier-protein] C-acyltransferase (decarboxylating) (rxn05359_c), EC 2.3.1.0
   Malonyl-acyl-carrierprotein- + 2-methylbutyryl-ACP => CO2 + ACP + 4-methyl-3-oxo-hexanoyl-ACP  (cytosol)
   Genes: (1590_._349_._peg_._1205 or 1590_._349_._peg_._128) and 1590_._349_._peg_._124

39. 2-methylpropionyl-CoA:[acyl-carrier-protein] transferase (rxn05408_c), EC 2.3.1.0
   Isobutyryl-CoA + ACP <=> CoA + H+ + isobutyryl-ACP  (cytosol)
   Genes: 1590_._349_._peg_._126

40. 2-methylpropionyl-ACP:malonyl-[acyl-carrier-protein] C-acyltransferase (decarboxylating) (rxn05409_c), EC 2.3.1.0
   Malonyl-acyl-carrierprotein- + isobutyryl-ACP => CO2 + ACP + 4-methyl-3-oxo-pentanoyl-ACP  (cytosol)
   Genes: (1590_._349_._peg_._1205 or 1590_._349_._peg_._128) and 1590_._349_._peg_._124

41. 14-methyl-hexa-decanoyl-ACP:[acyl-carrier-protein] transferase (rxn05452_c), EC 2.3.1.0
   CoA + 2 H+ + 14-methyl-hexa-decanoyl-ACP <=> fa12coa + ACP  (cytosol)
   Genes: 1590_._349_._peg_._126

42. anteisoheptadecanoyl-glycerol-3-phosphate O-acyltransferase (rxn10206_c), EC 2.3.1.15
   Glycerol-3-phosphate + fa12coa => CoA + 1-anteisoheptadecanoyl-sn-glycerol 3-phosphate  (cytosol)

43. anteisoheptadecanoyl-1-acylglycerol-3-phosphate O-acyltransferase (rxn10215_c), EC 2.3.1.51
   fa12coa + 1-anteisoheptadecanoyl-sn-glycerol 3-phosphate => CoA + H+ + 1,2-dianteisoheptadecanoyl-sn-glycerol 3-phosphate  (cytosol)

44. anteisoheptadecanoyl-phosphatidate cytidylyltransferase (rxn10221_c), EC 2.7.7.41
   CTP + 1,2-dianteisoheptadecanoyl-sn-glycerol 3-phosphate <=> PPi + H+ + CDP-1,2-dianteisoheptadecanoylglycerol  (cytosol)
   Genes: 1590_._349_._peg_._503

45. anteisoheptadecanoyl-CDPdiacylglycerol:sn-glycerol-3-phosphate 3-phosphatidyltransferase (rxn10260_c), EC 2.7.8.5
   Glycerol-3-phosphate + CDP-1,2-dianteisoheptadecanoylglycerol <=> CMP + Dianteisoheptadecanoylphosphatidylglycerophosphate  (cytosol)
   Genes: 1590_._349_._peg_._2647

46. anteisoheptadecanoyl-Phosphatidylglycerophosphate phosphohydrolase (rxn10266_c), EC 3.1.3.27
   H2O + Dianteisoheptadecanoylphosphatidylglycerophosphate => Phosphate + H+ + Dianteisoheptadecanoylphosphatidylglycerol  (cytosol)

47. anteisoheptadecanoyl-cardiolipin synthase (rxn10338_c)
   2 Dianteisoheptadecanoylphosphatidylglycerol => Glycerol + Anteisoheptadecanoylcardiolipin (B. subtilis)  (cytosol)

48. Glycerophosphodiester phosphodiesterase (Glycerophosphoglycerol) (rxn08669_c), EC 3.1.4.46
   H2O + Glycerophosphoglycerol <=> H+ + Glycerol-3-phosphate + Glycerol  (cytosol)
   Genes: 1590_._349_._peg_._211 or 1590_._349_._peg_._2825 or 1590_._349_._peg_._2893

49. isopentadecanoyl-CDPdiacylglycerol:sn-glycerol-3-phosphate 3-phosphatidyltransferase (rxn10262_c), EC 2.7.8.5
   Glycerol-3-phosphate + CDP-1,2-diisopentadecanoylglycerol <=> CMP + Diisopentadecanoylphosphatidylglycerophosphate  (cytosol)
   Genes: 1590_._349_._peg_._2647

50. anteisopentadecanoyl-CDPdiacylglycerol:sn-glycerol-3-phosphate 3-phosphatidyltransferase (rxn10263_c), EC 2.7.8.5
   Glycerol-3-phosphate + CDP-1,2-dianteisopentadecanoylglycerol <=> CMP + Dianteisopentadecanoylphosphatidylglycerophosphate  (cytosol)
   Genes: 1590_._349_._peg_._2647

51. Phosphatidylglycerol synthase (n-C16:0) (rxn09111_c), EC 2.7.8.5
   Glycerol-3-phosphate + CDP-1,2-dihexadecanoylglycerol <=> CMP + Phosphatidylglycerophosphate dihexadecanoyl  (cytosol)
   Genes: 1590_._349_._peg_._2647

52. Phosphatidylglycerol synthase (n-C18:1) (rxn09114_c), EC 2.7.8.5
   Glycerol-3-phosphate + CDP-1,2-dioctadec-11-enoylglycerol <=> CMP + Phosphatidylglycerophosphate dioctadec-11-enoyl  (cytosol)
   Genes: 1590_._349_._peg_._2647

53. isohexadecanoyl-CDPdiacylglycerol:sn-glycerol-3-phosphate 3-phosphatidyltransferase (rxn10264_c), EC 2.7.8.5
   Glycerol-3-phosphate + CDP-1,2-diisohexadecanoylglycerol <=> CMP + Diisohexadecanoylphosphatidylglycerophosphate  (cytosol)
   Genes: 1590_._349_._peg_._2647

54. Phosphatidylglycerol synthase (n-C18:0) (rxn09113_c), EC 2.7.8.5
   Glycerol-3-phosphate + CDP-1,2-dioctadecanoylglycerol <=> CMP + Phosphatidylglycerophosphate dioctadecanoyl  (cytosol)
   Genes: 1590_._349_._peg_._2647

55. Phosphatidylglycerol synthase (n-C14:1) (rxn09110_c), EC 2.7.8.5
   Glycerol-3-phosphate + CDP-1,2-ditetradec-7-enoylglycerol <=> CMP + Phosphatidylglycerophosphate ditetradec-7-enoyl  (cytosol)
   Genes: 1590_._349_._peg_._2647

56. Phosphatidylglycerol synthase (n-C14:0) (rxn09109_c), EC 2.7.8.5
   Glycerol-3-phosphate + CDP-1,2-ditetradecanoylglycerol <=> CMP + Phosphatidylglycerophosphate ditetradecanoyl  (cytosol)
   Genes: 1590_._349_._peg_._2647

57. isoheptadecanoyl-CDPdiacylglycerol:sn-glycerol-3-phosphate 3-phosphatidyltransferase (rxn10259_c), EC 2.7.8.5
   Glycerol-3-phosphate + CDP-1,2-diisoheptadecanoylglycerol <=> CMP + Diisoheptadecanoylphosphatidylglycerophosphate  (cytosol)
   Genes: 1590_._349_._peg_._2647

58. isoheptadecanoyl-Phosphatidylglycerophosphate phosphohydrolase (rxn10265_c), EC 3.1.3.27
   H2O + Diisoheptadecanoylphosphatidylglycerophosphate => Phosphate + H+ + Diisoheptadecanoylphosphatidylglycerol  (cytosol)

59. isoheptadecanoyl-cardiolipin synthase (rxn10337_c)
   2 Diisoheptadecanoylphosphatidylglycerol => Glycerol + Isoheptadecanoylcardiolipin (B. subtilis)  (cytosol)

60. isotetradecanoyl-CDPdiacylglycerol:sn-glycerol-3-phosphate 3-phosphatidyltransferase (rxn10261_c), EC 2.7.8.5
   Glycerol-3-phosphate + CDP-1,2-diisotetradecanoylglycerol <=> CMP + Diisotetradecanoylphosphatidylglycerophosphate  (cytosol)
   Genes: 1590_._349_._peg_._2647

61. Phosphatidylglycerol synthase (n-C12:0) (rxn09108_c), EC 2.7.8.5
   Glycerol-3-phosphate + CDP-1,2-didodecanoylglycerol <=> CMP + Phosphatidylglycerophosphate didodecanoyl  (cytosol)
   Genes: 1590_._349_._peg_._2647

62. Phosphatidylglycerol synthase (n-C16:1) (rxn09112_c), EC 2.7.8.5
   Glycerol-3-phosphate + CDP-1,2-dihexadec-9-enoylglycerol <=> CMP + Phosphatidylglycerophosphate dihexadec-9-enoyl  (cytosol)
   Genes: 1590_._349_._peg_._2647

63. isoheptadecanoyl-glycerol-3-phosphate O-acyltransferase (rxn10205_c), EC 2.3.1.15
   Glycerol-3-phosphate + fa11coa => CoA + 1-isoheptadecanoyl-sn-glycerol 3-phosphate  (cytosol)

64. isoheptadecanoyl-1-acylglycerol-3-phosphate O-acyltransferase (rxn10214_c), EC 2.3.1.51
   fa11coa + 1-isoheptadecanoyl-sn-glycerol 3-phosphate => CoA + H+ + 1,2-diisoheptadecanoyl-sn-glycerol 3-phosphate  (cytosol)

65. isoheptadecanoyl-phosphatidate cytidylyltransferase (rxn10220_c), EC 2.7.7.41
   CTP + 1,2-diisoheptadecanoyl-sn-glycerol 3-phosphate <=> PPi + H+ + CDP-1,2-diisoheptadecanoylglycerol  (cytosol)
   Genes: 1590_._349_._peg_._503

66. isoheptadecanoyl-CDPdiacylglycerol-serine O-phosphatidyltransferase (rxn10226_c), EC 2.7.8.8
   L-Serine + CDP-1,2-diisoheptadecanoylglycerol => CMP + 2 H+ + Diisoheptadecanoylphosphatidylserine  (cytosol)

67. isoheptadecanoyl-phosphatidylserine decarboxylase (rxn10232_c), EC 4.1.1.65
   2 H+ + Diisoheptadecanoylphosphatidylserine => CO2 + Diisoheptadecanoylphosphatidylethanolamine  (cytosol)

68. isoheptadecanoyl-Diacylglycerol kinase (rxn10253_c), EC 2.7.1.107
   ADP + 1,2-diisoheptadecanoyl-sn-glycerol 3-phosphate => ATP + 1,2-Diisoheptadecanoyl-sn-glycerol  (cytosol)

69. isoheptadecanoyl-UDP-glucosyltransferase (monoglucosyl) (rxn10283_c)
   UDP-glucose + 1,2-Diisoheptadecanoyl-sn-glycerol => UDP + Monoglucosyl-1,2 diisoheptadecanoylglycerol  (cytosol)

70. isoheptadecanoyl-UDP-glucosyltransferase (diglucosyl) (rxn10274_c)
   UDP-glucose + Monoglucosyl-1,2 diisoheptadecanoylglycerol => UDP + Diglucosyl-1,2 diisoheptadecanoylglycerol  (cytosol)

71. isoheptadecanoyl-lipoteichoic acid synthesis (n=24), linked, unsubstituted (rxn10292_c), EC 2.7.8.12
   24 CDPglycerol + Diglucosyl-1,2 diisoheptadecanoylglycerol => 24 CMP + 24 H+ + Isoheptadecanoyllipoteichoic acid (n=24), linked, unsubstituted  (cytosol)

72. isoheptadecanoyl-lipoteichoic acid synthesis (n=24), linked, glucose substituted (rxn10301_c), EC 2.4.1.52
   24 UDP-glucose + Isoheptadecanoyllipoteichoic acid (n=24), linked, unsubstituted <=> 24 UDP + Isoheptadecanoyllipoteichoic acid (n=24), linked, glucose substituted  (cytosol)
   Genes: 1590_._349_._peg_._2908 or 1590_._349_._peg_._2909 or 1590_._349_._peg_._2910 or 1590_._349_._peg_._3086

73. isoheptadecanoyl-lipoteichoic acid synthesis (n=24), unlinked, D-alanine substituted (rxn10319_c)
   24 ATP + 24 D-Alanine + Isoheptadecanoyllipoteichoic acid (n=24), linked, unsubstituted => 24 PPi + 24 AMP + 48 H+ + Isoheptadecanoyllipoteichoic acid (n=24), linked, D-alanine substituted  (cytosol)
   Genes: 1590_._349_._peg_._533

74. isoheptadecanoyl-lipoteichoic acid synthesis (n=24), linked, N-acetylglucosamine substituted (rxn10310_c), EC 2.7.8.-
   24 UDP-N-acetylglucosamine + Isoheptadecanoyllipoteichoic acid (n=24), linked, unsubstituted => 24 UDP + Isoheptadecanoyllipoteichoic acid (n=24), linked, N-acetyl-D-glucosamine  (cytosol)

75. Lysophospholipase L2 (2-acylglycerophosphotidate, n-C18:0) (rxn08822_c), EC 3.1.1.5
   2 H+ + Glycerol-3-phosphate + ocdca => H2O + 2-octadecanoyl-sn-glycerol 3-phosphate  (cytosol)

76. Phospholipase A1 (phosphatidate, n-C18:0) (periplasm) (rxn09128_c), EC 3.1.1.32
   H+ + ocdca + 2-octadecanoyl-sn-glycerol 3-phosphate => H2O + 1,2-dioctadecanoyl-sn-glycerol 3-phosphate  (cytosol)

77. CDP-diacylglycerol synthetase (n-C18:0) (rxn08311_c), EC 2.7.7.41
   CTP + 1,2-dioctadecanoyl-sn-glycerol 3-phosphate <=> PPi + H+ + CDP-1,2-dioctadecanoylglycerol  (cytosol)
   Genes: 1590_._349_._peg_._503

78. Phosphatidate phosphatase (n-C18:0) (rxn09067_c), EC 3.1.3.4
   H2O + 1,2-dioctadecanoyl-sn-glycerol 3-phosphate => Phosphate + H+ + 1,2-Diacyl-sn-glycerol dioctadecanoyl  (cytosol)

79. stearoyl-UDP-glucosyltransferase (monoglucosyl) (rxn10282_c)
   UDP-glucose + 1,2-Diacyl-sn-glycerol dioctadecanoyl => UDP + Monoglucosyl-1,2 distearoylglycerol  (cytosol)

80. stearoyl-UDP-glucosyltransferase (diglucosyl) (rxn10273_c)
   UDP-glucose + Monoglucosyl-1,2 distearoylglycerol => UDP + Diglucosyl-1,2 distearoylglycerol  (cytosol)

81. stearoyl-lipoteichoic acid synthesis (n=24), linked, unsubstituted (rxn10291_c), EC 2.7.8.12
   24 CDPglycerol + Diglucosyl-1,2 distearoylglycerol => 24 CMP + 24 H+ + Stearoyllipoteichoic acid (n=24), linked, unsubstituted  (cytosol)

82. stearoyl-lipoteichoic acid synthesis (n=24), linked, glucose substituted (rxn10300_c), EC 2.4.1.52
   24 UDP-glucose + Stearoyllipoteichoic acid (n=24), linked, unsubstituted <=> 24 UDP + Stearoyllipoteichoic acid (n=24), linked, glucose substituted  (cytosol)
   Genes: 1590_._349_._peg_._2908 or 1590_._349_._peg_._2909 or 1590_._349_._peg_._2910 or 1590_._349_._peg_._3086

83. stearoyl-lipoteichoic acid synthesis (n=24), unlinked, D-alanine substituted (rxn10318_c)
   24 ATP + 24 D-Alanine + Stearoyllipoteichoic acid (n=24), linked, unsubstituted => 24 PPi + 24 AMP + 48 H+ + Stearoyllipoteichoic acid (n=24), linked, D-alanine substituted  (cytosol)
   Genes: 1590_._349_._peg_._533

84. stearoyl-lipoteichoic acid synthesis (n=24), linked, N-acetylglucosamine substituted (rxn10309_c), EC 2.7.8.-
   24 UDP-N-acetylglucosamine + Stearoyllipoteichoic acid (n=24), linked, unsubstituted => 24 UDP + Stearoyllipoteichoic acid (n=24), linked, N-acetyl-D-glucosamine  (cytosol)

85. anteisoheptadecanoyl-CDPdiacylglycerol-serine O-phosphatidyltransferase (rxn10227_c), EC 2.7.8.8
   L-Serine + CDP-1,2-dianteisoheptadecanoylglycerol => CMP + 2 H+ + Dianteisoheptadecanoylphosphatidylserine  (cytosol)

86. anteisoheptadecanoyl-phosphatidylserine decarboxylase (rxn10233_c), EC 4.1.1.65
   2 H+ + Dianteisoheptadecanoylphosphatidylserine => CO2 + Dianteisoheptadecanoylphosphatidylethanolamine  (cytosol)

87. anteisoheptadecanoyl-Diacylglycerol kinase (rxn10254_c), EC 2.7.1.107
   ADP + 1,2-dianteisoheptadecanoyl-sn-glycerol 3-phosphate => ATP + 1,2-Dianteisoheptadecanoyl-sn-glycerol  (cytosol)

88. anteisoheptadecanoyl-UDP-glucosyltransferase (monoglucosyl) (rxn10284_c)
   UDP-glucose + 1,2-Dianteisoheptadecanoyl-sn-glycerol => UDP + Monoglucosyl-1,2 dianteisoheptadecanoylglycerol  (cytosol)

89. anteisoheptadecanoyl-UDP-glucosyltransferase (diglucosyl) (rxn10275_c)
   UDP-glucose + Monoglucosyl-1,2 dianteisoheptadecanoylglycerol => UDP + Diglucosyl-1,2 dianteisoheptadecanoylglycerol  (cytosol)

90. anteisoheptadecanoyl-lipoteichoic acid synthesis (n=24), linked, unsubstituted (rxn10293_c), EC 2.7.8.12
   24 CDPglycerol + Diglucosyl-1,2 dianteisoheptadecanoylglycerol => 24 CMP + 24 H+ + Anteisoheptadecanoyllipoteichoic acid (n=24), linked, unsubstituted  (cytosol)

91. anteisoheptadecanoyl-lipoteichoic acid synthesis (n=24), linked, glucose substituted (rxn10302_c), EC 2.4.1.52
   24 UDP-glucose + Anteisoheptadecanoyllipoteichoic acid (n=24), linked, unsubstituted <=> 24 UDP + Anteisoheptadecanoyllipoteichoic acid (n=24), linked, glucose substituted  (cytosol)
   Genes: 1590_._349_._peg_._2908 or 1590_._349_._peg_._2909 or 1590_._349_._peg_._2910 or 1590_._349_._peg_._3086

92. anteisoheptadecanoyl-lipoteichoic acid synthesis (n=24), unlinked, D-alanine substituted (rxn10320_c)
   24 ATP + 24 D-Alanine + Anteisoheptadecanoyllipoteichoic acid (n=24), linked, unsubstituted => 24 PPi + 24 AMP + 48 H+ + Anteisoheptadecanoyllipoteichoic acid (n=24), linked, D-alanine substituted  (cytosol)
   Genes: 1590_._349_._peg_._533

93. anteisoheptadecanoyl-lipoteichoic acid synthesis (n=24), linked, N-acetylglucosamine substituted (rxn10311_c), EC 2.7.8.-
   24 UDP-N-acetylglucosamine + Anteisoheptadecanoyllipoteichoic acid (n=24), linked, unsubstituted => 24 UDP + Anteisoheptadecanoyllipoteichoic acid (n=24), linked, N-acetyl-D-glucosamine  (cytosol)

94. 12-methyl-tetra-decanoyl-ACP:[acyl-carrier-protein] transferase (rxn05451_c), EC 2.3.1.0
   CoA + 2 H+ + 12-methyl-tetra-decanoyl-ACP <=> fa4coa + ACP  (cytosol)
   Genes: 1590_._349_._peg_._126

95. 12-methyl-tridecanoyl-ACP:[acyl-carrier-protein] transferase (rxn05455_c), EC 2.3.1.0
   CoA + 2 H+ + 12-methyl-tridecanoyl-ACP <=> fa1coa + ACP  (cytosol)
   Genes: 1590_._349_._peg_._126

96. 15-methyl-hexa-decanoyl-ACP:[acyl-carrier-protein] transferase (rxn05454_c), EC 2.3.1.0
   CoA + 2 H+ + 15-methyl-hexa-decanoyl-ACP <=> fa11coa + ACP  (cytosol)
   Genes: 1590_._349_._peg_._126

97. 14-methyl-pentadecanoyl-ACP:[acyl-carrier-protein] transferase (rxn05456_c), EC 2.3.1.0
   CoA + 2 H+ + 14-methyl-pentadecanoyl-ACP <=> fa6coa + ACP  (cytosol)
   Genes: 1590_._349_._peg_._126

98. 3-methylbutanoyl-CoA:[acyl-carrier-protein] transferase (rxn05383_c), EC 2.3.1.0
   Isovaleryl-CoA + ACP <=> CoA + H+ + isovaleryl-ACP  (cytosol)
   Genes: 1590_._349_._peg_._126

99. 3-methylbutanoyl-ACP:malonyl-[acyl-carrier-protein] C-acyltransferase (decarboxylating) (rxn05384_c), EC 2.3.1.0
   Malonyl-acyl-carrierprotein- + isovaleryl-ACP => CO2 + ACP + 5-methyl-3-oxo-hexanoyl-ACP  (cytosol)
   Genes: (1590_._349_._peg_._1205 or 1590_._349_._peg_._128) and 1590_._349_._peg_._124

100. 5-methyl-3-oxo-hexanoyl-ACP:NADP+ oxidoreductase (rxn05385_c), EC 1.1.1.0
   NADPH + H+ + 5-methyl-3-oxo-hexanoyl-ACP => NADP + 5-methyl-3-hydroxy-hexanoyl-ACP  (cytosol)

101. 5-methyl-3-hydroxy-hexanoyl-ACP hydro-lyase (rxn05386_c), EC 4.2.1.0
   5-methyl-3-hydroxy-hexanoyl-ACP => H2O + 5-methyl-trans-hex-2-enoyl-ACP  (cytosol)

102. 5-methyl-trans-hex-2-enoyl-ACP:NAD+ oxidoreductase (A-specific) (rxn05439_c), EC 1.3.1.0
   NADH + H+ + 5-methyl-trans-hex-2-enoyl-ACP => NAD + 5-methyl-hexanoyl-ACP  (cytosol)
   Genes: 1590_._349_._peg_._118

103. 5-methyl-hexanoyl-ACP:malonyl-[acyl-carrier-protein] C-acyltransferase (decarboxylating) (rxn05388_c), EC 2.3.1.0
   Malonyl-acyl-carrierprotein- + 5-methyl-hexanoyl-ACP => CO2 + ACP + 7-methyl-3-oxo-octanoyl-ACP  (cytosol)
   Genes: (1590_._349_._peg_._1205 or 1590_._349_._peg_._128) and 1590_._349_._peg_._124

104. 7-methyl-3-oxo-octanoyl-ACP:NADP+ oxidoreductase (rxn05389_c), EC 1.1.1.0
   NADPH + H+ + 7-methyl-3-oxo-octanoyl-ACP => NADP + 7-methyl-3-hydroxy-octanoyl-ACP  (cytosol)

105. 7-methyl-3-hydroxy-octanoyl-ACP hydro-lyase (rxn05390_c), EC 4.2.1.0
   7-methyl-3-hydroxy-octanoyl-ACP => H2O + 7-methyl-trans-oct-2-enoyl-ACP  (cytosol)

106. 7-methyl-trans-oct-2-enoyl-ACP:NAD+ oxidoreductase (A-specific) (rxn05440_c), EC 1.3.1.0
   NADH + H+ + 7-methyl-trans-oct-2-enoyl-ACP => NAD + 7-methyl-octanoyl-ACP  (cytosol)
   Genes: 1590_._349_._peg_._118

107. 7-methyl-octanoyl-ACP:malonyl-[acyl-carrier-protein] C-acyltransferase (decarboxylating) (rxn05392_c), EC 2.3.1.0
   Malonyl-acyl-carrierprotein- + 7-methyl-octanoyl-ACP => CO2 + ACP + 9-methyl-3-oxo-decanoyl-ACP  (cytosol)
   Genes: (1590_._349_._peg_._1205 or 1590_._349_._peg_._128) and 1590_._349_._peg_._124

108. 9-methyl-3-oxo-decanoyl-ACP:NADP+ oxidoreductase (rxn05393_c), EC 1.1.1.0
   NADPH + H+ + 9-methyl-3-oxo-decanoyl-ACP => NADP + 9-methyl-3-hydroxy-decanoyl-ACP  (cytosol)

109. 9-methyl-3-hydroxy-decanoyl-ACP hydro-lyase (rxn05394_c), EC 4.2.1.0
   9-methyl-3-hydroxy-decanoyl-ACP => H2O + 9-methyl-trans-dec-2-enoyl-ACP  (cytosol)

110. 9-methyl-trans-dec-2-enoyl-ACP:NAD+ oxidoreductase (A-specific) (rxn05441_c), EC 1.3.1.0
   NADH + H+ + 9-methyl-trans-dec-2-enoyl-ACP => NAD + 9-methyl-decanoyl-ACP  (cytosol)
   Genes: 1590_._349_._peg_._118

111. 9-methyl-decanoyl-ACP:malonyl-[acyl-carrier-protein] C-acyltransferase (decarboxylating) (rxn05396_c), EC 2.3.1.0
   Malonyl-acyl-carrierprotein- + 9-methyl-decanoyl-ACP => CO2 + ACP + 11-methyl-3-oxo-dodecanoyl-ACP  (cytosol)
   Genes: (1590_._349_._peg_._1205 or 1590_._349_._peg_._128) and 1590_._349_._peg_._124

112. 11-methyl-3-oxo-dodecanoyl-ACP:NADP+ oxidoreductase (rxn05397_c), EC 1.1.1.0
   NADPH + H+ + 11-methyl-3-oxo-dodecanoyl-ACP => NADP + 11-methyl-3-hydroxy-dodecanoyl-ACP  (cytosol)

113. 11-methyl-3-hydroxy-dodecanoyl-ACP hydro-lyase (rxn05398_c), EC 4.2.1.0
   11-methyl-3-hydroxy-dodecanoyl-ACP => H2O + 11-methyl-trans-dodec-2-enoyl-ACP  (cytosol)

114. 11-methyl-trans-dodec-2-enoyl-ACP:NAD+ oxidoreductase (A-specific) (rxn05442_c), EC 1.3.1.0
   NADH + H+ + 11-methyl-trans-dodec-2-enoyl-ACP => NAD + 11-methyl-dodecanoyl-ACP  (cytosol)
   Genes: 1590_._349_._peg_._118

115. 11-methyl-dodecanoyl-ACP:malonyl-[acyl-carrier-protein] C-acyltransferase (decarboxylating) (rxn05400_c), EC 2.3.1.0
   Malonyl-acyl-carrierprotein- + 11-methyl-dodecanoyl-ACP => CO2 + ACP + 13-methyl-3-oxo-tetra-decanoyl-ACP  (cytosol)
   Genes: (1590_._349_._peg_._1205 or 1590_._349_._peg_._128) and 1590_._349_._peg_._124

116. 13-methyl-3-oxo-tetra-decanoyl-ACP:NADP+ oxidoreductase (rxn05401_c), EC 1.1.1.0
   NADPH + H+ + 13-methyl-3-oxo-tetra-decanoyl-ACP => NADP + 13-methyl-3-hydroxy-tetra-decanoyl-ACP  (cytosol)

117. 13-methyl-3-hydroxy-tetra-decanoyl-ACP hydro-lyase (rxn05402_c), EC 4.2.1.0
   13-methyl-3-hydroxy-tetra-decanoyl-ACP => H2O + 13-methyl-trans-tetra-dec-2-enoyl-ACP  (cytosol)

118. 13-methyl-trans-tetra-dec-2-enoyl-ACP:NAD+ oxidoreductase (A-specific) (rxn05443_c), EC 1.3.1.0
   NADH + H+ + 13-methyl-trans-tetra-dec-2-enoyl-ACP => NAD + 13-methyl-tetra-decanoyl-ACP  (cytosol)
   Genes: 1590_._349_._peg_._118

119. 13-methyl-tetra-decanoyl-ACP:malonyl-[acyl-carrier-protein] C-acyltransferase (decarboxylating) (rxn05404_c), EC 2.3.1.0
   Malonyl-acyl-carrierprotein- + 13-methyl-tetra-decanoyl-ACP => CO2 + ACP + 15-methyl-3-oxo-hexa-decanoyl-ACP  (cytosol)
   Genes: (1590_._349_._peg_._1205 or 1590_._349_._peg_._128) and 1590_._349_._peg_._124

120. 15-methyl-3-oxo-hexa-decanoyl-ACP:NADP+ oxidoreductase (rxn05405_c), EC 1.1.1.0
   NADPH + H+ + 15-methyl-3-oxo-hexa-decanoyl-ACP => NADP + 15-methyl-3-hydroxy-hexa-decanoyl-ACP  (cytosol)

121. 15-methyl-3-hydroxy-hexa-decanoyl-ACP hydro-lyase (rxn05406_c), EC 4.2.1.0
   15-methyl-3-hydroxy-hexa-decanoyl-ACP => H2O + 15-methyl-trans-hexa-dec-2-enoyl-ACP  (cytosol)

122. 15-methyl-trans-hexa-dec-2-enoyl-ACP:NAD+ oxidoreductase (A-specific) (rxn05444_c), EC 1.3.1.0
   NADH + H+ + 15-methyl-trans-hexa-dec-2-enoyl-ACP => NAD + 15-methyl-hexa-decanoyl-ACP  (cytosol)
   Genes: 1590_._349_._peg_._118

123. 4-methyl-3-oxo-hexanoyl-ACP:NADP+ oxidoreductase (rxn05360_c), EC 1.1.1.0
   NADPH + H+ + 4-methyl-3-oxo-hexanoyl-ACP => NADP + 4-methyl-3-hydroxy-hexanoyl-ACP  (cytosol)

124. 4-methyl-3-hydroxy-hexanoyl-ACP hydro-lyase (rxn05361_c), EC 4.2.1.0
   4-methyl-3-hydroxy-hexanoyl-ACP => H2O + 4-methyl-trans-hex-2-enoyl-ACP  (cytosol)

125. 4-methyl-trans-hex-2-enoyl-ACP:NAD+ oxidoreductase (A-specific) (rxn05433_c), EC 1.3.1.0
   NADH + H+ + 4-methyl-trans-hex-2-enoyl-ACP => NAD + 4-methyl-hexanoyl-ACP  (cytosol)
   Genes: 1590_._349_._peg_._118

126. 4-methyl-hexanoyl-ACP:malonyl-[acyl-carrier-protein] C-acyltransferase (decarboxylating) (rxn05363_c), EC 2.3.1.0
   Malonyl-acyl-carrierprotein- + 4-methyl-hexanoyl-ACP => CO2 + ACP + 6-methyl-3-oxo-octanoyl-ACP  (cytosol)
   Genes: (1590_._349_._peg_._1205 or 1590_._349_._peg_._128) and 1590_._349_._peg_._124

127. 6-methyl-3-oxo-octanoyl-ACP:NADP+ oxidoreductase (rxn05364_c), EC 1.1.1.0
   NADPH + H+ + 6-methyl-3-oxo-octanoyl-ACP => NADP + 6-methyl-3-hydroxy-octanoyl-ACP  (cytosol)

128. 6-methyl-3-hydroxy-octanoyl-ACP hydro-lyase (rxn05365_c), EC 4.2.1.0
   6-methyl-3-hydroxy-octanoyl-ACP => H2O + 6-methyl-trans-oct-2-enoyl-ACP  (cytosol)

129. 6-methyl-trans-oct-2-enoyl-ACP:NAD+ oxidoreductase (A-specific) (rxn05434_c), EC 1.3.1.0
   NADH + H+ + 6-methyl-trans-oct-2-enoyl-ACP => NAD + 6-methyl-octanoyl-ACP  (cytosol)
   Genes: 1590_._349_._peg_._118

130. 6-methyl-octanoyl-ACP:malonyl-[acyl-carrier-protein] C-acyltransferase (decarboxylating) (rxn05367_c), EC 2.3.1.0
   Malonyl-acyl-carrierprotein- + 6-methyl-octanoyl-ACP => CO2 + ACP + 8-methyl-3-oxo-decanoyl-ACP  (cytosol)
   Genes: (1590_._349_._peg_._1205 or 1590_._349_._peg_._128) and 1590_._349_._peg_._124

131. 8-methyl-3-oxo-decanoyl-ACP:NADP+ oxidoreductase (rxn05368_c), EC 1.1.1.0
   NADPH + H+ + 8-methyl-3-oxo-decanoyl-ACP => NADP + 8-methyl-3-hydroxy-decanoyl-ACP  (cytosol)

132. 8-methyl-3-hydroxy-decanoyl-ACP hydro-lyase (rxn05369_c), EC 4.2.1.0
   8-methyl-3-hydroxy-decanoyl-ACP => H2O + 8-methyl-trans-dec-2-enoyl-ACP  (cytosol)

133. 8-methyl-trans-dec-2-enoyl-ACP:NAD+ oxidoreductase (A-specific) (rxn05435_c), EC 1.3.1.0
   NADH + H+ + 8-methyl-trans-dec-2-enoyl-ACP => NAD + 8-methyl-decanoyl-ACP  (cytosol)
   Genes: 1590_._349_._peg_._118

134. 8-methyl-decanoyl-ACP:malonyl-[acyl-carrier-protein] C-acyltransferase (decarboxylating) (rxn05371_c), EC 2.3.1.0
   Malonyl-acyl-carrierprotein- + 8-methyl-decanoyl-ACP => CO2 + ACP + 10-methyl-3-oxo-dodecanoyl-ACP  (cytosol)
   Genes: (1590_._349_._peg_._1205 or 1590_._349_._peg_._128) and 1590_._349_._peg_._124

135. 10-methyl-3-oxo-dodecanoyl-ACP:NADP+ oxidoreductase (rxn05372_c), EC 1.1.1.0
   NADPH + H+ + 10-methyl-3-oxo-dodecanoyl-ACP => NADP + 10-methyl-3-hydroxy-dodecanoyl-ACP  (cytosol)

136. 10-methyl-3-hydroxy-dodecanoyl-ACP hydro-lyase (rxn05373_c), EC 4.2.1.0
   10-methyl-3-hydroxy-dodecanoyl-ACP => H2O + 10-methyl-trans-dodec-2-enoyl-ACP  (cytosol)

137. 10-methyl-trans-dodec-2-enoyl-ACP:NAD+ oxidoreductase (A-specific) (rxn05436_c), EC 1.3.1.0
   NADH + H+ + 10-methyl-trans-dodec-2-enoyl-ACP => NAD + 10-methyl-dodecanoyl-ACP  (cytosol)
   Genes: 1590_._349_._peg_._118

138. 10-methyl-dodecanoyl-ACP:malonyl-[acyl-carrier-protein] C-acyltransferase (decarboxylating) (rxn05375_c), EC 2.3.1.0
   Malonyl-acyl-carrierprotein- + 10-methyl-dodecanoyl-ACP => CO2 + ACP + 12-methyl-3-oxo-tetra-decanoyl-ACP  (cytosol)
   Genes: (1590_._349_._peg_._1205 or 1590_._349_._peg_._128) and 1590_._349_._peg_._124

139. 12-methyl-3-oxo-tetra-decanoyl-ACP:NADP+ oxidoreductase (rxn05376_c), EC 1.1.1.0
   NADPH + H+ + 12-methyl-3-oxo-tetra-decanoyl-ACP => NADP + 12-methyl-3-hydroxy-tetra-decanoyl-ACP  (cytosol)

140. 12-methyl-3-hydroxy-tetra-decanoyl-ACP hydro-lyase (rxn05377_c), EC 4.2.1.0
   12-methyl-3-hydroxy-tetra-decanoyl-ACP => H2O + 12-methyl-trans-tetra-dec-2-enoyl-ACP  (cytosol)

141. 12-methyl-trans-tetra-dec-2-enoyl-ACP:NAD+ oxidoreductase (A-specific) (rxn05437_c), EC 1.3.1.0
   NADH + H+ + 12-methyl-trans-tetra-dec-2-enoyl-ACP => NAD + 12-methyl-tetra-decanoyl-ACP  (cytosol)
   Genes: 1590_._349_._peg_._118

142. 12-methyl-tetra-decanoyl-ACP:malonyl-[acyl-carrier-protein] C-acyltransferase (decarboxylating) (rxn05379_c), EC 2.3.1.0
   Malonyl-acyl-carrierprotein- + 12-methyl-tetra-decanoyl-ACP => CO2 + ACP + 14-methyl-3-oxo-hexa-decanoyl-ACP  (cytosol)
   Genes: (1590_._349_._peg_._1205 or 1590_._349_._peg_._128) and 1590_._349_._peg_._124